Biosynthesis of unsaturated fatty acids in Roseiflexus castenholzii (strain DSM 13941 / HLO8)
Subsystem of Path2Models BMID000000141370, a genome-scale metabolic model of Roseiflexus castenholzii (strain DSM 13941 / HLO8). It holds 7 reactions and 18 genes.
The model assigns no subsystems; reactions are grouped by the KEGG pathway of their KEGG reaction, so a group may be only a fragment of its pathway. Arrows are two-way because the pipeline did not curate directions.

1. R07765 (MNXR1839_i), EC 1.3.1.93
   H(+) + NADH(2-) + (2E)-Octadecenoyl-[acp] <=> Octadecanoyl-[acyl-carrier protein] + NAD(+)  (intracellular)
   Genes: Rcas_3406
   KEGG R07765

2. R07764 (MNXR148_i), EC 4.2.1.134
   H2O + (2E)-Octadecenoyl-[acp] <=> 3-Hydroxyoctadecanoyl-[acp]  (intracellular)
   Genes: Rcas_2956
   KEGG R07764

3. R07763 (MNXR192_i), EC 1.1.1.100
   H(+) + 3-Oxostearoyl-[acp] + NADPH <=> 3-Hydroxyoctadecanoyl-[acp] + NADP(+)  (intracellular)
   Genes: Rcas_0104 or Rcas_0151 or Rcas_0701 or Rcas_2616 or Rcas_3253 or Rcas_3569 or Rcas_3966
   KEGG R07763

4. R07759 (MNXR60504_i), EC 1.1.1.-, 1.1.1.211, 1.1.1.330
   H(+) + 3-oxooctadecanoyl-CoA(4-) + NADPH <=> 3-hydroxyoctadecanoyl-CoA(4-) + NADP(+)  (intracellular)
   Genes: Rcas_0104 or Rcas_0151 or Rcas_0701 or Rcas_2616 or Rcas_3253 or Rcas_3569 or Rcas_3966
   KEGG R07759

5. R07762 (MNXR36453_i), EC 2.3.1.179, 2.3.1.199, 2.3.1.41
   CO(2) + 3-Oxostearoyl-[acp] + holo-[acyl-carrier protein] <=> carboxyacetyl-[acyl-carrier protein] + palmitoyl-[acyl-carrier protein]  (intracellular)
   Genes: Rcas_0379 or Rcas_1492 or Rcas_4277 or Rcas_4432
   KEGG R07762

6. Palmitoyl-CoA hydrolase (MNXR1988_i), EC 3.1.2.2, 3.1.2.22
   H2O + palmitoyl-CoA <=> H(+) + palmitate + CoA  (intracellular)
   Genes: Rcas_0545 or Rcas_1775 or Rcas_1784 or Rcas_3335
   KEGG R01274

7. steroyl-CoA,hydrogen-donor:oxygen oxidoreductase (MNXR14994_i), EC 1.14.19.1
   2 H(+) + 2 ferrocytochrome b5 + stearoyl-CoA(4-) + dioxygen <=> 2 ferricytochrome b5 + 2 H2O + oleoyl-CoA(4-)  (intracellular)
   Genes: MetaCyc_GH89_1553_MONOMER
   KEGG R02222